Amino sugar and nucleotide sugar metabolism in Amycolatopsis mediterranei U32
Subsystem of KBase model GCF_000196835.1, a genome-scale metabolic model of Amycolatopsis mediterranei U32. It holds 13 reactions and 31 genes.
The model file names no subsystems; reactions are grouped by the subsystem or pathway that their identifiers have in BiGG, VMH, KEGG or MetaCyc, so a group may be only a fragment of its pathway.

1. N-Acetyl-D-glucosamine-6-phosphate amidohydrolase, EC 3.5.1.25
   H2O + N-Acetyl-D-glucosamine 6-phosphate ⇌ Acetate + D-Glucosamine phosphate  (cytosol)
   Genes: AMED_9120 and AMED_8432

2. D-glucosamine-6-phosphate aminohydrolase (ketol isomerizing), EC 3.5.99.6
   H2O + D-Glucosamine phosphate → NH3 + D-fructose-6-phosphate  (cytosol)
   Genes: AMED_8584

3. D-Glucosamine 1-phosphate 1,6-phosphomutase, EC 5.4.2.10
   D-Glucosamine1-phosphate ⇌ D-Glucosamine phosphate  (cytosol)
   Genes: AMED_0728

4. UDP-6-sulfo-6-deoxyglucose sulfohydrolase, EC 3.13.1.1
   UDP-glucose + Sulfite ⇌ H2O + UDP-6-sulfoquinovose  (cytosol)
   Genes: AMED_4980

5. UDP-N-acetylmuramate:NADP+ oxidoreductase, EC 1.1.1.158, 1.3.1.98
   NADP + UDP-MurNAc ⇌ NADPH + H+ + UDP-N-acetylglucosamine enolpyruvate  (cytosol)
   Genes: AMED_0450

6. Phosphoenolpyruvate:UDP-N-acetyl-D-glucosamine 1-carboxyvinyl-transferase, EC 2.5.1.7
   UDP-N-acetylglucosamine + Phosphoenolpyruvate ⇌ Phosphate + UDP-N-acetylglucosamine enolpyruvate  (cytosol)
   Genes: AMED_7770

7. chitobiose N-acetylglucosaminohydrolase, EC 3.2.1.52
   H2O + Chitobiose → 2 N-Acetyl-D-glucosamine  (cytosol)
   Genes: AMED_8265 and AMED_8125 and AMED_6675 and AMED_5066 and AMED_3314 and AMED_6070 and AMED_8808 and AMED_4365

8. N-acetyl-D-glucosamine 2-epimerase, EC 2.7.1.59, 5.1.3.8
   N-Acetyl-D-glucosamine ⇌ N-Acetyl-D-mannosamine  (cytosol)
   Genes: AMED_3739 and AMED_5187

9. Acetyl-CoA:D-glucosamine-1-phosphate N-acetyltransferase, EC 2.3.1.157
   Acetyl-CoA + D-Glucosamine1-phosphate → CoA + H+ + N-Acetyl-D-glucosamine1-phosphate  (cytosol)
   Genes: AMED_8234

10. UTP:N-acetyl-alpha-D-glucosamine-1-phosphate uridylyltransferase, EC 2.7.7.23
   UTP + N-Acetyl-D-glucosamine1-phosphate ⇌ PPi + UDP-N-acetylglucosamine  (cytosol)
   Genes: AMED_8234

11. UDP-N-acetyl-D-glucosamine 2-epimerase, EC 3.2.1.183, 5.1.3.14
   H2O + UDP-N-acetylglucosamine → UDP + N-Acetyl-D-mannosamine  (cytosol)
   Genes: AMED_7405 and AMED_8909 and AMED_0750

12. UDP-N-acetyl-D-glucosamine 4-epimerase, EC 5.1.3.2, 5.1.3.7
   UDP-N-acetylglucosamine ⇌ UDP-N-acetyl-D-galactosamine  (cytosol)
   Genes: AMED_0483 and AMED_8318 and AMED_5449 and AMED_6201 and AMED_0201 and AMED_4982 and AMED_5977 and AMED_0566 and AMED_5450 and AMED_2414

13. UDP-N-acetyl-D-glucosamine 2-epimerase, EC 5.1.3.14
   UDP-N-acetylglucosamine ⇌ UDP-N-acetyl-D-mannosamine  (cytosol)
   Genes: AMED_7405 and AMED_8909 and AMED_0750